Water-water cycle in an organism or community that the file does not name (part 6 of 43)
Subsystem of Model Exported from COBRA Toolbox (emilpaulitz/PCM), a genome-scale metabolic model of an organism or community that the file does not name. It holds 1219 reactions and 68 genes.

- O2, oxygen + Reduced ferredoxin + 0.0101866 prot_G00054 + 0.0133628 prot_G00063 + 0.0144818 prot_G00197 + 0.00779213 prot_G00226 + 0.00905254 prot_G00259 + 0.00908125 prot_G00364 + 0.0110078 prot_G00452 + 0.00885587 prot_G01035 + 0.0137037 prot_G01172 + 0.0110085 prot_G01453 + 0.0500043 prot_G01560 + 0.0425739 prot_G01584 + 0.00296727 prot_P56768 + 0.00359532 prot_P56769 + 0.00648722 prot_P62090 => Oxidized ferredoxin + Superoxide in the chloroplast. Mehler reaction, oxygen reduction from PSI (EC 1.97.1.12), encoded by ATIshikawa_CG10460 and ATIshikawa_CG10470 and ATIshikawa_1G12090 and ATIshikawa_1G17260 and ATIshikawa_1G37180 and ATIshikawa_1G38110 and ATIshikawa_1G47890 and ATIshikawa_1G51060 and ATIshikawa_2G45920 and ATIshikawa_4G20040 and ATIshikawa_4G36410 and ATIshikawa_5G62350 and AtCg00510 and AtCg00630 and AtCg01060.
- Oxidized ferredoxin + Photon + Reduced plastocyanin + 0.0101866 prot_G00054 + 0.0133628 prot_G00063 + 0.0144818 prot_G00197 + 0.00779213 prot_G00226 + 0.00905254 prot_G00259 + 0.00908125 prot_G00364 + 0.0110078 prot_G00452 + 0.00885587 prot_G01035 + 0.0137037 prot_G01172 + 0.0110085 prot_G01453 + 0.0500043 prot_G01560 + 0.0425739 prot_G01584 + 0.00296727 prot_P56768 + 0.00359532 prot_P56769 + 0.00648722 prot_P62090 => Reduced ferredoxin + Oxidized plastocyanin in the chloroplast. photosystem I (EC 1.97.1.12), encoded by ATIshikawa_CG10460 and ATIshikawa_CG10470 and ATIshikawa_1G12090 and ATIshikawa_1G17260 and ATIshikawa_1G37180 and ATIshikawa_1G38110 and ATIshikawa_1G47890 and ATIshikawa_1G51060 and ATIshikawa_2G45920 and ATIshikawa_4G20040 and ATIshikawa_4G36410 and ATIshikawa_5G62350 and AtCg00510 and AtCg00630 and AtCg01060. KEGG R09542; MetaNetX MNXR112961.
- O2, oxygen + Reduced ferredoxin + 0.0101866 prot_G00054 + 0.0144818 prot_G00197 + 0.00779213 prot_G00226 + 0.00905254 prot_G00259 + 0.0110078 prot_G00452 + 0.00904034 prot_G00745 + 0.00885587 prot_G01035 + 0.01352 prot_G01166 + 0.0137037 prot_G01172 + 0.0110085 prot_G01453 + 0.0496691 prot_G01590 + 0.0374993 prot_G01682 + 0.00296727 prot_P56768 + 0.00359532 prot_P56769 + 0.00648722 prot_P62090 => Oxidized ferredoxin + Superoxide in the chloroplast. Mehler reaction, oxygen reduction from PSI (EC 1.97.1.12), encoded by ATIshikawa_CG10660 and ATIshikawa_CG11060 and ATIshikawa_1G17260 and ATIshikawa_1G37180 and ATIshikawa_1G38110 and ATIshikawa_1G51060 and ATIshikawa_2G45920 and ATIshikawa_3G25250 and ATIshikawa_4G13100 and ATIshikawa_4G20040 and ATIshikawa_4G36410 and ATIshikawa_5G62350 and AtCg00510 and AtCg00630 and AtCg01060.
- Oxidized ferredoxin + Photon + Reduced plastocyanin + 0.0101866 prot_G00054 + 0.0144818 prot_G00197 + 0.00779213 prot_G00226 + 0.00905254 prot_G00259 + 0.0110078 prot_G00452 + 0.00904034 prot_G00745 + 0.00885587 prot_G01035 + 0.01352 prot_G01166 + 0.0137037 prot_G01172 + 0.0110085 prot_G01453 + 0.0496691 prot_G01590 + 0.0374993 prot_G01682 + 0.00296727 prot_P56768 + 0.00359532 prot_P56769 + 0.00648722 prot_P62090 => Reduced ferredoxin + Oxidized plastocyanin in the chloroplast. photosystem I (EC 1.97.1.12), encoded by ATIshikawa_CG10660 and ATIshikawa_CG11060 and ATIshikawa_1G17260 and ATIshikawa_1G37180 and ATIshikawa_1G38110 and ATIshikawa_1G51060 and ATIshikawa_2G45920 and ATIshikawa_3G25250 and ATIshikawa_4G13100 and ATIshikawa_4G20040 and ATIshikawa_4G36410 and ATIshikawa_5G62350 and AtCg00510 and AtCg00630 and AtCg01060. KEGG R09542; MetaNetX MNXR112961.
- O2, oxygen + Reduced ferredoxin + 0.0101866 prot_G00054 + 0.0144818 prot_G00197 + 0.00779213 prot_G00226 + 0.00905254 prot_G00259 + 0.0110078 prot_G00452 + 0.00904034 prot_G00745 + 0.00885587 prot_G01035 + 0.01352 prot_G01166 + 0.0137037 prot_G01172 + 0.0110085 prot_G01453 + 0.0965432 prot_G01565 + 0.0500043 prot_G01637 + 0.00296727 prot_P56768 + 0.00359532 prot_P56769 + 0.00648722 prot_P62090 => Oxidized ferredoxin + Superoxide in the chloroplast. Mehler reaction, oxygen reduction from PSI (EC 1.97.1.12), encoded by ATIshikawa_CG10320 and ATIshikawa_CG10820 and ATIshikawa_1G17260 and ATIshikawa_1G37180 and ATIshikawa_1G38110 and ATIshikawa_1G51060 and ATIshikawa_2G45920 and ATIshikawa_3G25250 and ATIshikawa_4G13100 and ATIshikawa_4G20040 and ATIshikawa_4G36410 and ATIshikawa_5G62350 and AtCg00510 and AtCg00630 and AtCg01060.
- Oxidized ferredoxin + Photon + Reduced plastocyanin + 0.0101866 prot_G00054 + 0.0144818 prot_G00197 + 0.00779213 prot_G00226 + 0.00905254 prot_G00259 + 0.0110078 prot_G00452 + 0.00904034 prot_G00745 + 0.00885587 prot_G01035 + 0.01352 prot_G01166 + 0.0137037 prot_G01172 + 0.0110085 prot_G01453 + 0.0965432 prot_G01565 + 0.0500043 prot_G01637 + 0.00296727 prot_P56768 + 0.00359532 prot_P56769 + 0.00648722 prot_P62090 => Reduced ferredoxin + Oxidized plastocyanin in the chloroplast. photosystem I (EC 1.97.1.12), encoded by ATIshikawa_CG10320 and ATIshikawa_CG10820 and ATIshikawa_1G17260 and ATIshikawa_1G37180 and ATIshikawa_1G38110 and ATIshikawa_1G51060 and ATIshikawa_2G45920 and ATIshikawa_3G25250 and ATIshikawa_4G13100 and ATIshikawa_4G20040 and ATIshikawa_4G36410 and ATIshikawa_5G62350 and AtCg00510 and AtCg00630 and AtCg01060. KEGG R09542; MetaNetX MNXR112961.
- O2, oxygen + Reduced ferredoxin + 0.0101866 prot_G00054 + 0.0133628 prot_G00063 + 0.0144818 prot_G00197 + 0.00779213 prot_G00226 + 0.00905254 prot_G00259 + 0.00908125 prot_G00364 + 0.0110078 prot_G00452 + 0.00885587 prot_G01035 + 0.0137037 prot_G01172 + 0.0110085 prot_G01453 + 0.0965432 prot_G01565 + 0.0500043 prot_G01712 + 0.00296727 prot_P56768 + 0.00359532 prot_P56769 + 0.00648722 prot_P62090 => Oxidized ferredoxin + Superoxide in the chloroplast. Mehler reaction, oxygen reduction from PSI (EC 1.97.1.12), encoded by ATIshikawa_CG10320 and ATIshikawa_CG10540 and ATIshikawa_1G12090 and ATIshikawa_1G17260 and ATIshikawa_1G37180 and ATIshikawa_1G38110 and ATIshikawa_1G47890 and ATIshikawa_1G51060 and ATIshikawa_2G45920 and ATIshikawa_4G20040 and ATIshikawa_4G36410 and ATIshikawa_5G62350 and AtCg00510 and AtCg00630 and AtCg01060.
- Oxidized ferredoxin + Photon + Reduced plastocyanin + 0.0101866 prot_G00054 + 0.0133628 prot_G00063 + 0.0144818 prot_G00197 + 0.00779213 prot_G00226 + 0.00905254 prot_G00259 + 0.00908125 prot_G00364 + 0.0110078 prot_G00452 + 0.00885587 prot_G01035 + 0.0137037 prot_G01172 + 0.0110085 prot_G01453 + 0.0965432 prot_G01565 + 0.0500043 prot_G01712 + 0.00296727 prot_P56768 + 0.00359532 prot_P56769 + 0.00648722 prot_P62090 => Reduced ferredoxin + Oxidized plastocyanin in the chloroplast. photosystem I (EC 1.97.1.12), encoded by ATIshikawa_CG10320 and ATIshikawa_CG10540 and ATIshikawa_1G12090 and ATIshikawa_1G17260 and ATIshikawa_1G37180 and ATIshikawa_1G38110 and ATIshikawa_1G47890 and ATIshikawa_1G51060 and ATIshikawa_2G45920 and ATIshikawa_4G20040 and ATIshikawa_4G36410 and ATIshikawa_5G62350 and AtCg00510 and AtCg00630 and AtCg01060. KEGG R09542; MetaNetX MNXR112961.
- O2, oxygen + Reduced ferredoxin + 0.0101866 prot_G00054 + 0.0133628 prot_G00063 + 0.0144818 prot_G00197 + 0.00779213 prot_G00226 + 0.00905254 prot_G00259 + 0.00908125 prot_G00364 + 0.0110078 prot_G00452 + 0.00885587 prot_G01035 + 0.0137037 prot_G01172 + 0.0110085 prot_G01453 + 0.0965432 prot_G01565 + 0.0496691 prot_G01710 + 0.00296727 prot_P56768 + 0.00359532 prot_P56769 + 0.00648722 prot_P62090 => Oxidized ferredoxin + Superoxide in the chloroplast. Mehler reaction, oxygen reduction from PSI (EC 1.97.1.12), encoded by ATIshikawa_CG10320 and ATIshikawa_CG10530 and ATIshikawa_1G12090 and ATIshikawa_1G17260 and ATIshikawa_1G37180 and ATIshikawa_1G38110 and ATIshikawa_1G47890 and ATIshikawa_1G51060 and ATIshikawa_2G45920 and ATIshikawa_4G20040 and ATIshikawa_4G36410 and ATIshikawa_5G62350 and AtCg00510 and AtCg00630 and AtCg01060.
- Oxidized ferredoxin + Photon + Reduced plastocyanin + 0.0101866 prot_G00054 + 0.0133628 prot_G00063 + 0.0144818 prot_G00197 + 0.00779213 prot_G00226 + 0.00905254 prot_G00259 + 0.00908125 prot_G00364 + 0.0110078 prot_G00452 + 0.00885587 prot_G01035 + 0.0137037 prot_G01172 + 0.0110085 prot_G01453 + 0.0965432 prot_G01565 + 0.0496691 prot_G01710 + 0.00296727 prot_P56768 + 0.00359532 prot_P56769 + 0.00648722 prot_P62090 => Reduced ferredoxin + Oxidized plastocyanin in the chloroplast. photosystem I (EC 1.97.1.12), encoded by ATIshikawa_CG10320 and ATIshikawa_CG10530 and ATIshikawa_1G12090 and ATIshikawa_1G17260 and ATIshikawa_1G37180 and ATIshikawa_1G38110 and ATIshikawa_1G47890 and ATIshikawa_1G51060 and ATIshikawa_2G45920 and ATIshikawa_4G20040 and ATIshikawa_4G36410 and ATIshikawa_5G62350 and AtCg00510 and AtCg00630 and AtCg01060. KEGG R09542; MetaNetX MNXR112961.
- O2, oxygen + Reduced ferredoxin + 0.0101866 prot_G00054 + 0.0133628 prot_G00063 + 0.0144818 prot_G00197 + 0.00779213 prot_G00226 + 0.00905254 prot_G00259 + 0.00908125 prot_G00364 + 0.0110078 prot_G00452 + 0.00885587 prot_G01035 + 0.0137037 prot_G01172 + 0.0110085 prot_G01453 + 0.0500043 prot_G01560 + 0.0965432 prot_G01565 + 0.00296727 prot_P56768 + 0.00359532 prot_P56769 + 0.00648722 prot_P62090 => Oxidized ferredoxin + Superoxide in the chloroplast. Mehler reaction, oxygen reduction from PSI (EC 1.97.1.12), encoded by ATIshikawa_CG10320 and ATIshikawa_CG10470 and ATIshikawa_1G12090 and ATIshikawa_1G17260 and ATIshikawa_1G37180 and ATIshikawa_1G38110 and ATIshikawa_1G47890 and ATIshikawa_1G51060 and ATIshikawa_2G45920 and ATIshikawa_4G20040 and ATIshikawa_4G36410 and ATIshikawa_5G62350 and AtCg00510 and AtCg00630 and AtCg01060.
- Oxidized ferredoxin + Photon + Reduced plastocyanin + 0.0101866 prot_G00054 + 0.0133628 prot_G00063 + 0.0144818 prot_G00197 + 0.00779213 prot_G00226 + 0.00905254 prot_G00259 + 0.00908125 prot_G00364 + 0.0110078 prot_G00452 + 0.00885587 prot_G01035 + 0.0137037 prot_G01172 + 0.0110085 prot_G01453 + 0.0500043 prot_G01560 + 0.0965432 prot_G01565 + 0.00296727 prot_P56768 + 0.00359532 prot_P56769 + 0.00648722 prot_P62090 => Reduced ferredoxin + Oxidized plastocyanin in the chloroplast. photosystem I (EC 1.97.1.12), encoded by ATIshikawa_CG10320 and ATIshikawa_CG10470 and ATIshikawa_1G12090 and ATIshikawa_1G17260 and ATIshikawa_1G37180 and ATIshikawa_1G38110 and ATIshikawa_1G47890 and ATIshikawa_1G51060 and ATIshikawa_2G45920 and ATIshikawa_4G20040 and ATIshikawa_4G36410 and ATIshikawa_5G62350 and AtCg00510 and AtCg00630 and AtCg01060. KEGG R09542; MetaNetX MNXR112961.
- O2, oxygen + Reduced ferredoxin + 0.0101866 prot_G00054 + 0.0133628 prot_G00063 + 0.0144818 prot_G00197 + 0.00779213 prot_G00226 + 0.00905254 prot_G00259 + 0.00908125 prot_G00364 + 0.0110078 prot_G00452 + 0.00885587 prot_G01035 + 0.0137037 prot_G01172 + 0.0110085 prot_G01453 + 0.0965432 prot_G01565 + 0.0425739 prot_G01584 + 0.00296727 prot_P56768 + 0.00359532 prot_P56769 + 0.00648722 prot_P62090 => Oxidized ferredoxin + Superoxide in the chloroplast. Mehler reaction, oxygen reduction from PSI (EC 1.97.1.12), encoded by ATIshikawa_CG10320 and ATIshikawa_CG10460 and ATIshikawa_1G12090 and ATIshikawa_1G17260 and ATIshikawa_1G37180 and ATIshikawa_1G38110 and ATIshikawa_1G47890 and ATIshikawa_1G51060 and ATIshikawa_2G45920 and ATIshikawa_4G20040 and ATIshikawa_4G36410 and ATIshikawa_5G62350 and AtCg00510 and AtCg00630 and AtCg01060.
- Oxidized ferredoxin + Photon + Reduced plastocyanin + 0.0101866 prot_G00054 + 0.0133628 prot_G00063 + 0.0144818 prot_G00197 + 0.00779213 prot_G00226 + 0.00905254 prot_G00259 + 0.00908125 prot_G00364 + 0.0110078 prot_G00452 + 0.00885587 prot_G01035 + 0.0137037 prot_G01172 + 0.0110085 prot_G01453 + 0.0965432 prot_G01565 + 0.0425739 prot_G01584 + 0.00296727 prot_P56768 + 0.00359532 prot_P56769 + 0.00648722 prot_P62090 => Reduced ferredoxin + Oxidized plastocyanin in the chloroplast. photosystem I (EC 1.97.1.12), encoded by ATIshikawa_CG10320 and ATIshikawa_CG10460 and ATIshikawa_1G12090 and ATIshikawa_1G17260 and ATIshikawa_1G37180 and ATIshikawa_1G38110 and ATIshikawa_1G47890 and ATIshikawa_1G51060 and ATIshikawa_2G45920 and ATIshikawa_4G20040 and ATIshikawa_4G36410 and ATIshikawa_5G62350 and AtCg00510 and AtCg00630 and AtCg01060. KEGG R09542; MetaNetX MNXR112961.
- O2, oxygen + Reduced ferredoxin + 0.0101866 prot_G00054 + 0.0133628 prot_G00063 + 0.0144818 prot_G00197 + 0.00779213 prot_G00226 + 0.00905254 prot_G00259 + 0.0110078 prot_G00452 + 0.00900086 prot_G00552 + 0.00904034 prot_G00745 + 0.0137037 prot_G01172 + 0.0110085 prot_G01453 + 0.0496691 prot_G01585 + 0.0374993 prot_G01682 + 0.00296727 prot_P56768 + 0.00359532 prot_P56769 + 0.00648722 prot_P62090 => Oxidized ferredoxin + Superoxide in the chloroplast. Mehler reaction, oxygen reduction from PSI (EC 1.97.1.12), encoded by ATIshikawa_CG10810 and ATIshikawa_CG11060 and ATIshikawa_1G12090 and ATIshikawa_1G17260 and ATIshikawa_1G37180 and ATIshikawa_1G38110 and ATIshikawa_1G51060 and ATIshikawa_2G20310 and ATIshikawa_2G45920 and ATIshikawa_3G25250 and ATIshikawa_4G20040 and ATIshikawa_5G62350 and AtCg00510 and AtCg00630 and AtCg01060.
- Oxidized ferredoxin + Photon + Reduced plastocyanin + 0.0101866 prot_G00054 + 0.0133628 prot_G00063 + 0.0144818 prot_G00197 + 0.00779213 prot_G00226 + 0.00905254 prot_G00259 + 0.0110078 prot_G00452 + 0.00900086 prot_G00552 + 0.00904034 prot_G00745 + 0.0137037 prot_G01172 + 0.0110085 prot_G01453 + 0.0496691 prot_G01585 + 0.0374993 prot_G01682 + 0.00296727 prot_P56768 + 0.00359532 prot_P56769 + 0.00648722 prot_P62090 => Reduced ferredoxin + Oxidized plastocyanin in the chloroplast. photosystem I (EC 1.97.1.12), encoded by ATIshikawa_CG10810 and ATIshikawa_CG11060 and ATIshikawa_1G12090 and ATIshikawa_1G17260 and ATIshikawa_1G37180 and ATIshikawa_1G38110 and ATIshikawa_1G51060 and ATIshikawa_2G20310 and ATIshikawa_2G45920 and ATIshikawa_3G25250 and ATIshikawa_4G20040 and ATIshikawa_5G62350 and AtCg00510 and AtCg00630 and AtCg01060. KEGG R09542; MetaNetX MNXR112961.
- O2, oxygen + Reduced ferredoxin + 0.0101866 prot_G00054 + 0.0133628 prot_G00063 + 0.0144818 prot_G00197 + 0.00779213 prot_G00226 + 0.00905254 prot_G00259 + 0.0110078 prot_G00452 + 0.00900086 prot_G00552 + 0.00904034 prot_G00745 + 0.0137037 prot_G01172 + 0.0110085 prot_G01453 + 0.0496691 prot_G01585 + 0.0498457 prot_G01674 + 0.00296727 prot_P56768 + 0.00359532 prot_P56769 + 0.00648722 prot_P62090 => Oxidized ferredoxin + Superoxide in the chloroplast. Mehler reaction, oxygen reduction from PSI (EC 1.97.1.12), encoded by ATIshikawa_CG10810 and ATIshikawa_CG10950 and ATIshikawa_1G12090 and ATIshikawa_1G17260 and ATIshikawa_1G37180 and ATIshikawa_1G38110 and ATIshikawa_1G51060 and ATIshikawa_2G20310 and ATIshikawa_2G45920 and ATIshikawa_3G25250 and ATIshikawa_4G20040 and ATIshikawa_5G62350 and AtCg00510 and AtCg00630 and AtCg01060.
- Oxidized ferredoxin + Photon + Reduced plastocyanin + 0.0101866 prot_G00054 + 0.0133628 prot_G00063 + 0.0144818 prot_G00197 + 0.00779213 prot_G00226 + 0.00905254 prot_G00259 + 0.0110078 prot_G00452 + 0.00900086 prot_G00552 + 0.00904034 prot_G00745 + 0.0137037 prot_G01172 + 0.0110085 prot_G01453 + 0.0496691 prot_G01585 + 0.0498457 prot_G01674 + 0.00296727 prot_P56768 + 0.00359532 prot_P56769 + 0.00648722 prot_P62090 => Reduced ferredoxin + Oxidized plastocyanin in the chloroplast. photosystem I (EC 1.97.1.12), encoded by ATIshikawa_CG10810 and ATIshikawa_CG10950 and ATIshikawa_1G12090 and ATIshikawa_1G17260 and ATIshikawa_1G37180 and ATIshikawa_1G38110 and ATIshikawa_1G51060 and ATIshikawa_2G20310 and ATIshikawa_2G45920 and ATIshikawa_3G25250 and ATIshikawa_4G20040 and ATIshikawa_5G62350 and AtCg00510 and AtCg00630 and AtCg01060. KEGG R09542; MetaNetX MNXR112961.
- O2, oxygen + Reduced ferredoxin + 0.0101866 prot_G00054 + 0.0133628 prot_G00063 + 0.0144818 prot_G00197 + 0.00779213 prot_G00226 + 0.00905254 prot_G00259 + 0.0110078 prot_G00452 + 0.00900086 prot_G00552 + 0.00904034 prot_G00745 + 0.0137037 prot_G01172 + 0.0110085 prot_G01453 + 0.0496691 prot_G01590 + 0.0374993 prot_G01682 + 0.00296727 prot_P56768 + 0.00359532 prot_P56769 + 0.00648722 prot_P62090 => Oxidized ferredoxin + Superoxide in the chloroplast. Mehler reaction, oxygen reduction from PSI (EC 1.97.1.12), encoded by ATIshikawa_CG10660 and ATIshikawa_CG11060 and ATIshikawa_1G12090 and ATIshikawa_1G17260 and ATIshikawa_1G37180 and ATIshikawa_1G38110 and ATIshikawa_1G51060 and ATIshikawa_2G20310 and ATIshikawa_2G45920 and ATIshikawa_3G25250 and ATIshikawa_4G20040 and ATIshikawa_5G62350 and AtCg00510 and AtCg00630 and AtCg01060.
- Oxidized ferredoxin + Photon + Reduced plastocyanin + 0.0101866 prot_G00054 + 0.0133628 prot_G00063 + 0.0144818 prot_G00197 + 0.00779213 prot_G00226 + 0.00905254 prot_G00259 + 0.0110078 prot_G00452 + 0.00900086 prot_G00552 + 0.00904034 prot_G00745 + 0.0137037 prot_G01172 + 0.0110085 prot_G01453 + 0.0496691 prot_G01590 + 0.0374993 prot_G01682 + 0.00296727 prot_P56768 + 0.00359532 prot_P56769 + 0.00648722 prot_P62090 => Reduced ferredoxin + Oxidized plastocyanin in the chloroplast. photosystem I (EC 1.97.1.12), encoded by ATIshikawa_CG10660 and ATIshikawa_CG11060 and ATIshikawa_1G12090 and ATIshikawa_1G17260 and ATIshikawa_1G37180 and ATIshikawa_1G38110 and ATIshikawa_1G51060 and ATIshikawa_2G20310 and ATIshikawa_2G45920 and ATIshikawa_3G25250 and ATIshikawa_4G20040 and ATIshikawa_5G62350 and AtCg00510 and AtCg00630 and AtCg01060. KEGG R09542; MetaNetX MNXR112961.
- O2, oxygen + Reduced ferredoxin + 0.0101866 prot_G00054 + 0.0133628 prot_G00063 + 0.0144818 prot_G00197 + 0.00779213 prot_G00226 + 0.00905254 prot_G00259 + 0.0110078 prot_G00452 + 0.00900086 prot_G00552 + 0.00904034 prot_G00745 + 0.0137037 prot_G01172 + 0.0110085 prot_G01453 + 0.0496691 prot_G01585 + 0.0500043 prot_G01637 + 0.00296727 prot_P56768 + 0.00359532 prot_P56769 + 0.00648722 prot_P62090 => Oxidized ferredoxin + Superoxide in the chloroplast. Mehler reaction, oxygen reduction from PSI (EC 1.97.1.12), encoded by ATIshikawa_CG10810 and ATIshikawa_CG10820 and ATIshikawa_1G12090 and ATIshikawa_1G17260 and ATIshikawa_1G37180 and ATIshikawa_1G38110 and ATIshikawa_1G51060 and ATIshikawa_2G20310 and ATIshikawa_2G45920 and ATIshikawa_3G25250 and ATIshikawa_4G20040 and ATIshikawa_5G62350 and AtCg00510 and AtCg00630 and AtCg01060.
- Oxidized ferredoxin + Photon + Reduced plastocyanin + 0.0101866 prot_G00054 + 0.0133628 prot_G00063 + 0.0144818 prot_G00197 + 0.00779213 prot_G00226 + 0.00905254 prot_G00259 + 0.0110078 prot_G00452 + 0.00900086 prot_G00552 + 0.00904034 prot_G00745 + 0.0137037 prot_G01172 + 0.0110085 prot_G01453 + 0.0496691 prot_G01585 + 0.0500043 prot_G01637 + 0.00296727 prot_P56768 + 0.00359532 prot_P56769 + 0.00648722 prot_P62090 => Reduced ferredoxin + Oxidized plastocyanin in the chloroplast. photosystem I (EC 1.97.1.12), encoded by ATIshikawa_CG10810 and ATIshikawa_CG10820 and ATIshikawa_1G12090 and ATIshikawa_1G17260 and ATIshikawa_1G37180 and ATIshikawa_1G38110 and ATIshikawa_1G51060 and ATIshikawa_2G20310 and ATIshikawa_2G45920 and ATIshikawa_3G25250 and ATIshikawa_4G20040 and ATIshikawa_5G62350 and AtCg00510 and AtCg00630 and AtCg01060. KEGG R09542; MetaNetX MNXR112961.
- O2, oxygen + Reduced ferredoxin + 0.0101866 prot_G00054 + 0.0133628 prot_G00063 + 0.0144818 prot_G00197 + 0.00779213 prot_G00226 + 0.00905254 prot_G00259 + 0.0110078 prot_G00452 + 0.00900086 prot_G00552 + 0.00904034 prot_G00745 + 0.0137037 prot_G01172 + 0.0110085 prot_G01453 + 0.0496691 prot_G01590 + 0.0498457 prot_G01674 + 0.00296727 prot_P56768 + 0.00359532 prot_P56769 + 0.00648722 prot_P62090 => Oxidized ferredoxin + Superoxide in the chloroplast. Mehler reaction, oxygen reduction from PSI (EC 1.97.1.12), encoded by ATIshikawa_CG10660 and ATIshikawa_CG10950 and ATIshikawa_1G12090 and ATIshikawa_1G17260 and ATIshikawa_1G37180 and ATIshikawa_1G38110 and ATIshikawa_1G51060 and ATIshikawa_2G20310 and ATIshikawa_2G45920 and ATIshikawa_3G25250 and ATIshikawa_4G20040 and ATIshikawa_5G62350 and AtCg00510 and AtCg00630 and AtCg01060.
- Oxidized ferredoxin + Photon + Reduced plastocyanin + 0.0101866 prot_G00054 + 0.0133628 prot_G00063 + 0.0144818 prot_G00197 + 0.00779213 prot_G00226 + 0.00905254 prot_G00259 + 0.0110078 prot_G00452 + 0.00900086 prot_G00552 + 0.00904034 prot_G00745 + 0.0137037 prot_G01172 + 0.0110085 prot_G01453 + 0.0496691 prot_G01590 + 0.0498457 prot_G01674 + 0.00296727 prot_P56768 + 0.00359532 prot_P56769 + 0.00648722 prot_P62090 => Reduced ferredoxin + Oxidized plastocyanin in the chloroplast. photosystem I (EC 1.97.1.12), encoded by ATIshikawa_CG10660 and ATIshikawa_CG10950 and ATIshikawa_1G12090 and ATIshikawa_1G17260 and ATIshikawa_1G37180 and ATIshikawa_1G38110 and ATIshikawa_1G51060 and ATIshikawa_2G20310 and ATIshikawa_2G45920 and ATIshikawa_3G25250 and ATIshikawa_4G20040 and ATIshikawa_5G62350 and AtCg00510 and AtCg00630 and AtCg01060. KEGG R09542; MetaNetX MNXR112961.
- O2, oxygen + Reduced ferredoxin + 0.0101866 prot_G00054 + 0.0133628 prot_G00063 + 0.0144818 prot_G00197 + 0.00779213 prot_G00226 + 0.00905254 prot_G00259 + 0.0110078 prot_G00452 + 0.00900086 prot_G00552 + 0.00904034 prot_G00745 + 0.0137037 prot_G01172 + 0.0110085 prot_G01453 + 0.0374993 prot_G01682 + 0.0496691 prot_G01710 + 0.00296727 prot_P56768 + 0.00359532 prot_P56769 + 0.00648722 prot_P62090 => Oxidized ferredoxin + Superoxide in the chloroplast. Mehler reaction, oxygen reduction from PSI (EC 1.97.1.12), encoded by ATIshikawa_CG10530 and ATIshikawa_CG11060 and ATIshikawa_1G12090 and ATIshikawa_1G17260 and ATIshikawa_1G37180 and ATIshikawa_1G38110 and ATIshikawa_1G51060 and ATIshikawa_2G20310 and ATIshikawa_2G45920 and ATIshikawa_3G25250 and ATIshikawa_4G20040 and ATIshikawa_5G62350 and AtCg00510 and AtCg00630 and AtCg01060.
- Oxidized ferredoxin + Photon + Reduced plastocyanin + 0.0101866 prot_G00054 + 0.0133628 prot_G00063 + 0.0144818 prot_G00197 + 0.00779213 prot_G00226 + 0.00905254 prot_G00259 + 0.0110078 prot_G00452 + 0.00900086 prot_G00552 + 0.00904034 prot_G00745 + 0.0137037 prot_G01172 + 0.0110085 prot_G01453 + 0.0374993 prot_G01682 + 0.0496691 prot_G01710 + 0.00296727 prot_P56768 + 0.00359532 prot_P56769 + 0.00648722 prot_P62090 => Reduced ferredoxin + Oxidized plastocyanin in the chloroplast. photosystem I (EC 1.97.1.12), encoded by ATIshikawa_CG10530 and ATIshikawa_CG11060 and ATIshikawa_1G12090 and ATIshikawa_1G17260 and ATIshikawa_1G37180 and ATIshikawa_1G38110 and ATIshikawa_1G51060 and ATIshikawa_2G20310 and ATIshikawa_2G45920 and ATIshikawa_3G25250 and ATIshikawa_4G20040 and ATIshikawa_5G62350 and AtCg00510 and AtCg00630 and AtCg01060. KEGG R09542; MetaNetX MNXR112961.
- O2, oxygen + Reduced ferredoxin + 0.0101866 prot_G00054 + 0.0144818 prot_G00197 + 0.00779213 prot_G00226 + 0.00905254 prot_G00259 + 0.0110078 prot_G00452 + 0.00904034 prot_G00745 + 0.00885587 prot_G01035 + 0.01352 prot_G01166 + 0.0137037 prot_G01172 + 0.0110085 prot_G01453 + 0.0500043 prot_G01560 + 0.0496691 prot_G01590 + 0.00296727 prot_P56768 + 0.00359532 prot_P56769 + 0.00648722 prot_P62090 => Oxidized ferredoxin + Superoxide in the chloroplast. Mehler reaction, oxygen reduction from PSI (EC 1.97.1.12), encoded by ATIshikawa_CG10470 and ATIshikawa_CG10660 and ATIshikawa_1G17260 and ATIshikawa_1G37180 and ATIshikawa_1G38110 and ATIshikawa_1G51060 and ATIshikawa_2G45920 and ATIshikawa_3G25250 and ATIshikawa_4G13100 and ATIshikawa_4G20040 and ATIshikawa_4G36410 and ATIshikawa_5G62350 and AtCg00510 and AtCg00630 and AtCg01060.
- Oxidized ferredoxin + Photon + Reduced plastocyanin + 0.0101866 prot_G00054 + 0.0144818 prot_G00197 + 0.00779213 prot_G00226 + 0.00905254 prot_G00259 + 0.0110078 prot_G00452 + 0.00904034 prot_G00745 + 0.00885587 prot_G01035 + 0.01352 prot_G01166 + 0.0137037 prot_G01172 + 0.0110085 prot_G01453 + 0.0500043 prot_G01560 + 0.0496691 prot_G01590 + 0.00296727 prot_P56768 + 0.00359532 prot_P56769 + 0.00648722 prot_P62090 => Reduced ferredoxin + Oxidized plastocyanin in the chloroplast. photosystem I (EC 1.97.1.12), encoded by ATIshikawa_CG10470 and ATIshikawa_CG10660 and ATIshikawa_1G17260 and ATIshikawa_1G37180 and ATIshikawa_1G38110 and ATIshikawa_1G51060 and ATIshikawa_2G45920 and ATIshikawa_3G25250 and ATIshikawa_4G13100 and ATIshikawa_4G20040 and ATIshikawa_4G36410 and ATIshikawa_5G62350 and AtCg00510 and AtCg00630 and AtCg01060. KEGG R09542; MetaNetX MNXR112961.
- O2, oxygen + Reduced ferredoxin + 0.0101866 prot_G00054 + 0.0133628 prot_G00063 + 0.0144818 prot_G00197 + 0.00779213 prot_G00226 + 0.00905254 prot_G00259 + 0.0110078 prot_G00452 + 0.00900086 prot_G00552 + 0.00904034 prot_G00745 + 0.0137037 prot_G01172 + 0.0110085 prot_G01453 + 0.0425739 prot_G01584 + 0.0374993 prot_G01682 + 0.00296727 prot_P56768 + 0.00359532 prot_P56769 + 0.00648722 prot_P62090 => Oxidized ferredoxin + Superoxide in the chloroplast. Mehler reaction, oxygen reduction from PSI (EC 1.97.1.12), encoded by ATIshikawa_CG10460 and ATIshikawa_CG11060 and ATIshikawa_1G12090 and ATIshikawa_1G17260 and ATIshikawa_1G37180 and ATIshikawa_1G38110 and ATIshikawa_1G51060 and ATIshikawa_2G20310 and ATIshikawa_2G45920 and ATIshikawa_3G25250 and ATIshikawa_4G20040 and ATIshikawa_5G62350 and AtCg00510 and AtCg00630 and AtCg01060.
- Oxidized ferredoxin + Photon + Reduced plastocyanin + 0.0101866 prot_G00054 + 0.0133628 prot_G00063 + 0.0144818 prot_G00197 + 0.00779213 prot_G00226 + 0.00905254 prot_G00259 + 0.0110078 prot_G00452 + 0.00900086 prot_G00552 + 0.00904034 prot_G00745 + 0.0137037 prot_G01172 + 0.0110085 prot_G01453 + 0.0425739 prot_G01584 + 0.0374993 prot_G01682 + 0.00296727 prot_P56768 + 0.00359532 prot_P56769 + 0.00648722 prot_P62090 => Reduced ferredoxin + Oxidized plastocyanin in the chloroplast. photosystem I (EC 1.97.1.12), encoded by ATIshikawa_CG10460 and ATIshikawa_CG11060 and ATIshikawa_1G12090 and ATIshikawa_1G17260 and ATIshikawa_1G37180 and ATIshikawa_1G38110 and ATIshikawa_1G51060 and ATIshikawa_2G20310 and ATIshikawa_2G45920 and ATIshikawa_3G25250 and ATIshikawa_4G20040 and ATIshikawa_5G62350 and AtCg00510 and AtCg00630 and AtCg01060. KEGG R09542; MetaNetX MNXR112961.
- O2, oxygen + Reduced ferredoxin + 0.0101866 prot_G00054 + 0.0133628 prot_G00063 + 0.0144818 prot_G00197 + 0.00779213 prot_G00226 + 0.00905254 prot_G00259 + 0.0110078 prot_G00452 + 0.00900086 prot_G00552 + 0.00904034 prot_G00745 + 0.0137037 prot_G01172 + 0.0110085 prot_G01453 + 0.0500043 prot_G01563 + 0.0496691 prot_G01585 + 0.00296727 prot_P56768 + 0.00359532 prot_P56769 + 0.00648722 prot_P62090 => Oxidized ferredoxin + Superoxide in the chloroplast. Mehler reaction, oxygen reduction from PSI (EC 1.97.1.12), encoded by ATIshikawa_CG10670 and ATIshikawa_CG10810 and ATIshikawa_1G12090 and ATIshikawa_1G17260 and ATIshikawa_1G37180 and ATIshikawa_1G38110 and ATIshikawa_1G51060 and ATIshikawa_2G20310 and ATIshikawa_2G45920 and ATIshikawa_3G25250 and ATIshikawa_4G20040 and ATIshikawa_5G62350 and AtCg00510 and AtCg00630 and AtCg01060.
- Oxidized ferredoxin + Photon + Reduced plastocyanin + 0.0101866 prot_G00054 + 0.0133628 prot_G00063 + 0.0144818 prot_G00197 + 0.00779213 prot_G00226 + 0.00905254 prot_G00259 + 0.0110078 prot_G00452 + 0.00900086 prot_G00552 + 0.00904034 prot_G00745 + 0.0137037 prot_G01172 + 0.0110085 prot_G01453 + 0.0500043 prot_G01563 + 0.0496691 prot_G01585 + 0.00296727 prot_P56768 + 0.00359532 prot_P56769 + 0.00648722 prot_P62090 => Reduced ferredoxin + Oxidized plastocyanin in the chloroplast. photosystem I (EC 1.97.1.12), encoded by ATIshikawa_CG10670 and ATIshikawa_CG10810 and ATIshikawa_1G12090 and ATIshikawa_1G17260 and ATIshikawa_1G37180 and ATIshikawa_1G38110 and ATIshikawa_1G51060 and ATIshikawa_2G20310 and ATIshikawa_2G45920 and ATIshikawa_3G25250 and ATIshikawa_4G20040 and ATIshikawa_5G62350 and AtCg00510 and AtCg00630 and AtCg01060. KEGG R09542; MetaNetX MNXR112961.
- O2, oxygen + Reduced ferredoxin + 0.0101866 prot_G00054 + 0.0133628 prot_G00063 + 0.0144818 prot_G00197 + 0.00779213 prot_G00226 + 0.00905254 prot_G00259 + 0.0110078 prot_G00452 + 0.00900086 prot_G00552 + 0.00904034 prot_G00745 + 0.0137037 prot_G01172 + 0.0110085 prot_G01453 + 0.0496691 prot_G01590 + 0.0500043 prot_G01637 + 0.00296727 prot_P56768 + 0.00359532 prot_P56769 + 0.00648722 prot_P62090 => Oxidized ferredoxin + Superoxide in the chloroplast. Mehler reaction, oxygen reduction from PSI (EC 1.97.1.12), encoded by ATIshikawa_CG10660 and ATIshikawa_CG10820 and ATIshikawa_1G12090 and ATIshikawa_1G17260 and ATIshikawa_1G37180 and ATIshikawa_1G38110 and ATIshikawa_1G51060 and ATIshikawa_2G20310 and ATIshikawa_2G45920 and ATIshikawa_3G25250 and ATIshikawa_4G20040 and ATIshikawa_5G62350 and AtCg00510 and AtCg00630 and AtCg01060.
- Oxidized ferredoxin + Photon + Reduced plastocyanin + 0.0101866 prot_G00054 + 0.0133628 prot_G00063 + 0.0144818 prot_G00197 + 0.00779213 prot_G00226 + 0.00905254 prot_G00259 + 0.0110078 prot_G00452 + 0.00900086 prot_G00552 + 0.00904034 prot_G00745 + 0.0137037 prot_G01172 + 0.0110085 prot_G01453 + 0.0496691 prot_G01590 + 0.0500043 prot_G01637 + 0.00296727 prot_P56768 + 0.00359532 prot_P56769 + 0.00648722 prot_P62090 => Reduced ferredoxin + Oxidized plastocyanin in the chloroplast. photosystem I (EC 1.97.1.12), encoded by ATIshikawa_CG10660 and ATIshikawa_CG10820 and ATIshikawa_1G12090 and ATIshikawa_1G17260 and ATIshikawa_1G37180 and ATIshikawa_1G38110 and ATIshikawa_1G51060 and ATIshikawa_2G20310 and ATIshikawa_2G45920 and ATIshikawa_3G25250 and ATIshikawa_4G20040 and ATIshikawa_5G62350 and AtCg00510 and AtCg00630 and AtCg01060. KEGG R09542; MetaNetX MNXR112961.
- O2, oxygen + Reduced ferredoxin + 0.0101866 prot_G00054 + 0.0133628 prot_G00063 + 0.0144818 prot_G00197 + 0.00779213 prot_G00226 + 0.00905254 prot_G00259 + 0.0110078 prot_G00452 + 0.00900086 prot_G00552 + 0.00904034 prot_G00745 + 0.0137037 prot_G01172 + 0.0110085 prot_G01453 + 0.0498457 prot_G01674 + 0.0496691 prot_G01710 + 0.00296727 prot_P56768 + 0.00359532 prot_P56769 + 0.00648722 prot_P62090 => Oxidized ferredoxin + Superoxide in the chloroplast. Mehler reaction, oxygen reduction from PSI (EC 1.97.1.12), encoded by ATIshikawa_CG10530 and ATIshikawa_CG10950 and ATIshikawa_1G12090 and ATIshikawa_1G17260 and ATIshikawa_1G37180 and ATIshikawa_1G38110 and ATIshikawa_1G51060 and ATIshikawa_2G20310 and ATIshikawa_2G45920 and ATIshikawa_3G25250 and ATIshikawa_4G20040 and ATIshikawa_5G62350 and AtCg00510 and AtCg00630 and AtCg01060.
- Oxidized ferredoxin + Photon + Reduced plastocyanin + 0.0101866 prot_G00054 + 0.0133628 prot_G00063 + 0.0144818 prot_G00197 + 0.00779213 prot_G00226 + 0.00905254 prot_G00259 + 0.0110078 prot_G00452 + 0.00900086 prot_G00552 + 0.00904034 prot_G00745 + 0.0137037 prot_G01172 + 0.0110085 prot_G01453 + 0.0498457 prot_G01674 + 0.0496691 prot_G01710 + 0.00296727 prot_P56768 + 0.00359532 prot_P56769 + 0.00648722 prot_P62090 => Reduced ferredoxin + Oxidized plastocyanin in the chloroplast. photosystem I (EC 1.97.1.12), encoded by ATIshikawa_CG10530 and ATIshikawa_CG10950 and ATIshikawa_1G12090 and ATIshikawa_1G17260 and ATIshikawa_1G37180 and ATIshikawa_1G38110 and ATIshikawa_1G51060 and ATIshikawa_2G20310 and ATIshikawa_2G45920 and ATIshikawa_3G25250 and ATIshikawa_4G20040 and ATIshikawa_5G62350 and AtCg00510 and AtCg00630 and AtCg01060. KEGG R09542; MetaNetX MNXR112961.
- O2, oxygen + Reduced ferredoxin + 0.0101866 prot_G00054 + 0.0133628 prot_G00063 + 0.0144818 prot_G00197 + 0.00779213 prot_G00226 + 0.00905254 prot_G00259 + 0.0110078 prot_G00452 + 0.00900086 prot_G00552 + 0.00904034 prot_G00745 + 0.0137037 prot_G01172 + 0.0110085 prot_G01453 + 0.0425739 prot_G01584 + 0.0498457 prot_G01674 + 0.00296727 prot_P56768 + 0.00359532 prot_P56769 + 0.00648722 prot_P62090 => Oxidized ferredoxin + Superoxide in the chloroplast. Mehler reaction, oxygen reduction from PSI (EC 1.97.1.12), encoded by ATIshikawa_CG10460 and ATIshikawa_CG10950 and ATIshikawa_1G12090 and ATIshikawa_1G17260 and ATIshikawa_1G37180 and ATIshikawa_1G38110 and ATIshikawa_1G51060 and ATIshikawa_2G20310 and ATIshikawa_2G45920 and ATIshikawa_3G25250 and ATIshikawa_4G20040 and ATIshikawa_5G62350 and AtCg00510 and AtCg00630 and AtCg01060.
- Oxidized ferredoxin + Photon + Reduced plastocyanin + 0.0101866 prot_G00054 + 0.0133628 prot_G00063 + 0.0144818 prot_G00197 + 0.00779213 prot_G00226 + 0.00905254 prot_G00259 + 0.0110078 prot_G00452 + 0.00900086 prot_G00552 + 0.00904034 prot_G00745 + 0.0137037 prot_G01172 + 0.0110085 prot_G01453 + 0.0425739 prot_G01584 + 0.0498457 prot_G01674 + 0.00296727 prot_P56768 + 0.00359532 prot_P56769 + 0.00648722 prot_P62090 => Reduced ferredoxin + Oxidized plastocyanin in the chloroplast. photosystem I (EC 1.97.1.12), encoded by ATIshikawa_CG10460 and ATIshikawa_CG10950 and ATIshikawa_1G12090 and ATIshikawa_1G17260 and ATIshikawa_1G37180 and ATIshikawa_1G38110 and ATIshikawa_1G51060 and ATIshikawa_2G20310 and ATIshikawa_2G45920 and ATIshikawa_3G25250 and ATIshikawa_4G20040 and ATIshikawa_5G62350 and AtCg00510 and AtCg00630 and AtCg01060. KEGG R09542; MetaNetX MNXR112961.
- O2, oxygen + Reduced ferredoxin + 0.0101866 prot_G00054 + 0.0133628 prot_G00063 + 0.0144818 prot_G00197 + 0.00779213 prot_G00226 + 0.00905254 prot_G00259 + 0.0110078 prot_G00452 + 0.00900086 prot_G00552 + 0.00904034 prot_G00745 + 0.0137037 prot_G01172 + 0.0110085 prot_G01453 + 0.0965432 prot_G01565 + 0.0374993 prot_G01682 + 0.00296727 prot_P56768 + 0.00359532 prot_P56769 + 0.00648722 prot_P62090 => Oxidized ferredoxin + Superoxide in the chloroplast. Mehler reaction, oxygen reduction from PSI (EC 1.97.1.12), encoded by ATIshikawa_CG10320 and ATIshikawa_CG11060 and ATIshikawa_1G12090 and ATIshikawa_1G17260 and ATIshikawa_1G37180 and ATIshikawa_1G38110 and ATIshikawa_1G51060 and ATIshikawa_2G20310 and ATIshikawa_2G45920 and ATIshikawa_3G25250 and ATIshikawa_4G20040 and ATIshikawa_5G62350 and AtCg00510 and AtCg00630 and AtCg01060.
- Oxidized ferredoxin + Photon + Reduced plastocyanin + 0.0101866 prot_G00054 + 0.0133628 prot_G00063 + 0.0144818 prot_G00197 + 0.00779213 prot_G00226 + 0.00905254 prot_G00259 + 0.0110078 prot_G00452 + 0.00900086 prot_G00552 + 0.00904034 prot_G00745 + 0.0137037 prot_G01172 + 0.0110085 prot_G01453 + 0.0965432 prot_G01565 + 0.0374993 prot_G01682 + 0.00296727 prot_P56768 + 0.00359532 prot_P56769 + 0.00648722 prot_P62090 => Reduced ferredoxin + Oxidized plastocyanin in the chloroplast. photosystem I (EC 1.97.1.12), encoded by ATIshikawa_CG10320 and ATIshikawa_CG11060 and ATIshikawa_1G12090 and ATIshikawa_1G17260 and ATIshikawa_1G37180 and ATIshikawa_1G38110 and ATIshikawa_1G51060 and ATIshikawa_2G20310 and ATIshikawa_2G45920 and ATIshikawa_3G25250 and ATIshikawa_4G20040 and ATIshikawa_5G62350 and AtCg00510 and AtCg00630 and AtCg01060. KEGG R09542; MetaNetX MNXR112961.
- O2, oxygen + Reduced ferredoxin + 0.0101866 prot_G00054 + 0.0133628 prot_G00063 + 0.0144818 prot_G00197 + 0.00779213 prot_G00226 + 0.00905254 prot_G00259 + 0.0110078 prot_G00452 + 0.00900086 prot_G00552 + 0.00904034 prot_G00745 + 0.0137037 prot_G01172 + 0.0110085 prot_G01453 + 0.0496691 prot_G01585 + 0.0500043 prot_G01712 + 0.00296727 prot_P56768 + 0.00359532 prot_P56769 + 0.00648722 prot_P62090 => Oxidized ferredoxin + Superoxide in the chloroplast. Mehler reaction, oxygen reduction from PSI (EC 1.97.1.12), encoded by ATIshikawa_CG10540 and ATIshikawa_CG10810 and ATIshikawa_1G12090 and ATIshikawa_1G17260 and ATIshikawa_1G37180 and ATIshikawa_1G38110 and ATIshikawa_1G51060 and ATIshikawa_2G20310 and ATIshikawa_2G45920 and ATIshikawa_3G25250 and ATIshikawa_4G20040 and ATIshikawa_5G62350 and AtCg00510 and AtCg00630 and AtCg01060.
- Oxidized ferredoxin + Photon + Reduced plastocyanin + 0.0101866 prot_G00054 + 0.0133628 prot_G00063 + 0.0144818 prot_G00197 + 0.00779213 prot_G00226 + 0.00905254 prot_G00259 + 0.0110078 prot_G00452 + 0.00900086 prot_G00552 + 0.00904034 prot_G00745 + 0.0137037 prot_G01172 + 0.0110085 prot_G01453 + 0.0496691 prot_G01585 + 0.0500043 prot_G01712 + 0.00296727 prot_P56768 + 0.00359532 prot_P56769 + 0.00648722 prot_P62090 => Reduced ferredoxin + Oxidized plastocyanin in the chloroplast. photosystem I (EC 1.97.1.12), encoded by ATIshikawa_CG10540 and ATIshikawa_CG10810 and ATIshikawa_1G12090 and ATIshikawa_1G17260 and ATIshikawa_1G37180 and ATIshikawa_1G38110 and ATIshikawa_1G51060 and ATIshikawa_2G20310 and ATIshikawa_2G45920 and ATIshikawa_3G25250 and ATIshikawa_4G20040 and ATIshikawa_5G62350 and AtCg00510 and AtCg00630 and AtCg01060. KEGG R09542; MetaNetX MNXR112961.
- O2, oxygen + Reduced ferredoxin + 0.0101866 prot_G00054 + 0.0133628 prot_G00063 + 0.0144818 prot_G00197 + 0.00779213 prot_G00226 + 0.00905254 prot_G00259 + 0.0110078 prot_G00452 + 0.00900086 prot_G00552 + 0.00904034 prot_G00745 + 0.0137037 prot_G01172 + 0.0110085 prot_G01453 + 0.0500043 prot_G01637 + 0.0496691 prot_G01710 + 0.00296727 prot_P56768 + 0.00359532 prot_P56769 + 0.00648722 prot_P62090 => Oxidized ferredoxin + Superoxide in the chloroplast. Mehler reaction, oxygen reduction from PSI (EC 1.97.1.12), encoded by ATIshikawa_CG10530 and ATIshikawa_CG10820 and ATIshikawa_1G12090 and ATIshikawa_1G17260 and ATIshikawa_1G37180 and ATIshikawa_1G38110 and ATIshikawa_1G51060 and ATIshikawa_2G20310 and ATIshikawa_2G45920 and ATIshikawa_3G25250 and ATIshikawa_4G20040 and ATIshikawa_5G62350 and AtCg00510 and AtCg00630 and AtCg01060.
- Oxidized ferredoxin + Photon + Reduced plastocyanin + 0.0101866 prot_G00054 + 0.0133628 prot_G00063 + 0.0144818 prot_G00197 + 0.00779213 prot_G00226 + 0.00905254 prot_G00259 + 0.0110078 prot_G00452 + 0.00900086 prot_G00552 + 0.00904034 prot_G00745 + 0.0137037 prot_G01172 + 0.0110085 prot_G01453 + 0.0500043 prot_G01637 + 0.0496691 prot_G01710 + 0.00296727 prot_P56768 + 0.00359532 prot_P56769 + 0.00648722 prot_P62090 => Reduced ferredoxin + Oxidized plastocyanin in the chloroplast. photosystem I (EC 1.97.1.12), encoded by ATIshikawa_CG10530 and ATIshikawa_CG10820 and ATIshikawa_1G12090 and ATIshikawa_1G17260 and ATIshikawa_1G37180 and ATIshikawa_1G38110 and ATIshikawa_1G51060 and ATIshikawa_2G20310 and ATIshikawa_2G45920 and ATIshikawa_3G25250 and ATIshikawa_4G20040 and ATIshikawa_5G62350 and AtCg00510 and AtCg00630 and AtCg01060. KEGG R09542; MetaNetX MNXR112961.